filtered-Reactions.tbl (DriesClose/Validation-PaRMMoSaHN): oleate biosynthesis IV (anaerobic)
Organism: an organism or community that the file does not name
32 reactions and 5 genes.

1. Butyryl-[acyl-carrier protein]:malonyl-CoA C-acyltransferase(decarboxylating, oxoacyl- and enoyl-reducing), EC 1.3.1.9
   H+ + NADH + But-2-enoyl-[acyl-carrier protein] => NAD + Butyryl-ACP  (cytosol)
   Genes: BCPNCO_02550

2. butyryl-[acyl-carrier protein]:malonyl-[acyl-carrier-protein] C-acyltransferase (decarboxylating), EC 2.3.1.179, 2.3.1.41
   H+ + Butyryl-ACP + Malonyl-acyl-carrierprotein- => CO2 + ACP + 3-Oxohexanoyl-[acp]  (cytosol)
   Genes: BCPNCO_10345 or BCPNCO_18235 or BCPNCO_18260 or BCPNCO_19560

3. Tetradecanoyl-[acyl-carrier protein]:malonyl-CoA C-acyltransferase(decarboxylating, oxoacyl- and enoyl-reducing), EC 1.3.1.9
   H+ + NADH + (2E)-Tetradecenoyl-[acp] => NAD + Myristoyl-ACP  (cytosol)
   Genes: BCPNCO_02550

4. Tetradecanoyl-[acyl-carrier protein]:malonyl-[acyl-carrier-protein] C-acyltransferase (decarboxylating), EC 2.3.1.179, 2.3.1.41
   H+ + Myristoyl-ACP + Malonyl-acyl-carrierprotein- => CO2 + ACP + 3-oxohexadecanoyl-acp  (cytosol)
   Genes: BCPNCO_10345 or BCPNCO_18235 or BCPNCO_18260 or BCPNCO_19560

5. Dodecanoyl-[acyl-carrier protein]:malonyl-CoA C-acyltransferase(decarboxylating, oxoacyl- and enoyl-reducing), EC 1.3.1.9
   H+ + NADH + (2E)-Dodecenoyl-[acp] => NAD + Dodecanoyl-ACP  (cytosol)
   Genes: BCPNCO_02550

6. dodecanoyl-[acyl-carrier-protein]:malonyl-[acyl-carrier-protein] C-acyltransferase (decarboxylating), EC 2.3.1.179, 2.3.1.41
   H+ + Dodecanoyl-ACP + Malonyl-acyl-carrierprotein- => CO2 + ACP + 3-oxotetradecanoyl-acp  (cytosol)
   Genes: BCPNCO_10345 or BCPNCO_18235 or BCPNCO_18260 or BCPNCO_19560

7. Octanoyl-[acyl-carrier protein]:malonyl-CoA C-acyltransferase(decarboxylating, oxoacyl- and enoyl-reducing), EC 1.3.1.9
   H+ + NADH + (2E)-Octenoyl-[acp] => NAD + Octanoyl-ACP  (cytosol)
   Genes: BCPNCO_02550

8. Octanoyl-[acyl-carrier protein]:malonyl-[acyl-carrier-protein] C-acyltransferase (decarboxylating), EC 2.3.1.179, 2.3.1.41
   H+ + Octanoyl-ACP + Malonyl-acyl-carrierprotein- => CO2 + 3-oxodecanoyl-acp + ACP  (cytosol)
   Genes: BCPNCO_10345 or BCPNCO_18235 or BCPNCO_18260 or BCPNCO_19560

9. Hexanoyl-[acyl-carrier protein]:malonyl-CoA C-acyltransferase(decarboxylating, oxoacyl- and enoyl-reducing), EC 1.3.1.9
   H+ + NADH + (2E)-Hexenoyl-[acp] => NAD + Hexanoyl-ACP  (cytosol)
   Genes: BCPNCO_02550

10. hexanoyl-[acyl-carrier protein]:malonyl-[acyl-carrier-protein] C-acyltransferase (decarboxylating), EC 2.3.1.179, 2.3.1.41
   H+ + Hexanoyl-ACP + Malonyl-acyl-carrierprotein- => CO2 + ACP + 3-oxooctanoyl-acp  (cytosol)
   Genes: BCPNCO_10345 or BCPNCO_18235 or BCPNCO_18260 or BCPNCO_19560

11. Decanoyl-[acyl-carrier protein]:malonyl-CoA C-acyltransferase(decarboxylating, oxoacyl- and enoyl-reducing), EC 1.3.1.9
   H+ + NADH + (2E)-Decenoyl-[acp] => NAD + Decanoyl-ACP  (cytosol)
   Genes: BCPNCO_02550

12. Decanoyl-[acyl-carrier protein]:malonyl-[acyl-carrier-protein] C-acyltransferase (decarboxylating), EC 2.3.1.179, 2.3.1.41
   H+ + Decanoyl-ACP + Malonyl-acyl-carrierprotein- => CO2 + ACP + 3-oxododecanoyl-acp  (cytosol)
   Genes: BCPNCO_10345 or BCPNCO_18235 or BCPNCO_18260 or BCPNCO_19560

13. Hexadecanoyl-[acyl-carrier protein]:malonyl-CoA C-acyltransferase(decarboxylating, oxoacyl- and enoyl-reducing), EC 1.3.1.9
   H+ + NADH + (2E)-Hexadecenoyl-[acp] => NAD + hexadecanoyl-acp  (cytosol)
   Genes: BCPNCO_02550

14. acyl-[acyl-carrier-protein]:NAD+ oxidoreductase, EC 1.3.1.9
   H+ + NADH + trans-2,3-Dehydroacyl-[acyl-carrier protein] => NAD + Acyl-[acyl-carrier protein]  (cytosol)
   Genes: BCPNCO_02550

15. rxn07579, EC 1.3.1.9
   H+ + NADH + (2E)-Octadecenoyl-[acp] => NAD + Stearoyl-[acyl-carrier protein]  (cytosol)
   Genes: BCPNCO_02550

16. 3-oxoacyl-[acyl-carrier-protein] synthase (n-C12:1), EC 2.3.1.179, 2.3.1.41
   H+ + Malonyl-acyl-carrierprotein- + cis-dec-3-enoyl-[acyl-carrier protein] => CO2 + ACP + 3-oxo-cis-dodec-5-enoyl-[acyl-carrier protein]  (cytosol)
   Genes: BCPNCO_10345 or BCPNCO_18235 or BCPNCO_19560

17. enoyl-[acyl-carrier-protein] reductase (NADH) (n-C12:1), EC 1.3.1.9
   H+ + NADH + trans-3-cis-5-dodecenoyl-[acyl-carrier protein] <=> NAD + cis-dodec-5-enoyl-[acyl-carrier protein]  (cytosol)
   Genes: BCPNCO_02550

18. 3-oxoacyl-[acyl-carrier-protein] synthase (n-C14:1), EC 2.3.1.179, 2.3.1.41
   H+ + Malonyl-acyl-carrierprotein- + cis-dodec-5-enoyl-[acyl-carrier protein] => CO2 + ACP + 3-oxo-cis-myristol-7-eoyl-[acyl-carrier protein]  (cytosol)
   Genes: BCPNCO_10345 or BCPNCO_18235 or BCPNCO_19560

19. enoyl-[acyl-carrier-protein] reductase (NADH) (n-C14:1), EC 1.3.1.9
   H+ + NADH + trans-3-cis-7-myristoleoyl-[acyl-carrier protein] <=> NAD + Tetradecenoyl-ACP  (cytosol)
   Genes: BCPNCO_02550

20. 3-oxoacyl-[acyl-carrier-protein] synthase (n-C16:1), EC 2.3.1.179, 2.3.1.41
   H+ + Malonyl-acyl-carrierprotein- + Tetradecenoyl-ACP => CO2 + ACP + 3-oxo-cis-palm-9-eoyl-[acyl-carrier protein]  (cytosol)
   Genes: BCPNCO_10345 or BCPNCO_18235 or BCPNCO_19560

21. trans hexadecenoyl-[acp] reductase, EC 1.3.1.9
   H+ + NADH + (2E)-Hexadecenoyl-[acp] => NAD + Palmitoyl-ACP  (cytosol)
   Genes: BCPNCO_02550

22. 3-oxoacyl-[acyl-carrier-protein] synthase (n-C18:0), EC 2.3.1.179, 2.3.1.41
   H+ + Malonyl-acyl-carrierprotein- + Palmitoyl-ACP => CO2 + ACP + 3-Oxooctadecanoyl-[acyl-carrier protein]  (cytosol)
   Genes: BCPNCO_10345 or BCPNCO_18235 or BCPNCO_19560

23. enoyl-[acyl-carrier-protein] reductase (NADH) (n-C16:1), EC 1.3.1.9
   H+ + NADH + trans-3-cis-9-palmitoleoyl-[acyl-carrier protein] <=> NAD + Hexadecenoyl-ACP  (cytosol)
   Genes: BCPNCO_02550

24. 3-oxoacyl-[acyl-carrier-protein] synthase (n-C18:1), EC 2.3.1.179, 2.3.1.41
   H+ + Malonyl-acyl-carrierprotein- + Hexadecenoyl-ACP => CO2 + ACP + 3-oxo-cis-vacc-11-enoyl-[acyl-carrier protein]  (cytosol)
   Genes: BCPNCO_10345 or BCPNCO_18235 or BCPNCO_19560

25. enoyl-[acyl-carrier-protein] reductase (NADH) (n-C18:1), EC 1.3.1.9
   H+ + NADH + trans-3-cis-11-vacceoyl-[acyl-carrier protein] <=> NAD + Octadecenoyl-ACP  (cytosol)
   Genes: BCPNCO_02550

26. b-ketoacyl synthetase (Iso-C14:0), EC 2.3.1.179, 2.3.1.41
   12 H+ + 8 NADPH + 4 Malonyl-acyl-carrierprotein- + Iso-C6:0 ACP => 4 H2O + 4 CO2 + 8 NADP + 4 ACP + Iso-C14:0 ACP  (cytosol)
   Genes: BCPNCO_10345 or BCPNCO_18235 or BCPNCO_19560

27. b-ketoacyl synthetase (Iso-C15:0), EC 2.3.1.179, 2.3.1.41
   12 H+ + 8 NADPH + 4 Malonyl-acyl-carrierprotein- + Iso-C7:0 ACP => 4 H2O + 4 CO2 + 8 NADP + 4 ACP + iso-C15:0 ACP  (cytosol)
   Genes: BCPNCO_10345 or BCPNCO_18235 or BCPNCO_19560

28. b-ketoacyl synthetase (C15:0), EC 2.3.1.179, 2.3.1.41
   15 H+ + 10 NADPH + 5 Malonyl-acyl-carrierprotein- + Fatty Acid (n-C5:0 ACP) => 5 H2O + 5 CO2 + 10 NADP + 5 ACP + pentadecanoyl-ACP (n-C15:0ACP)  (cytosol)
   Genes: BCPNCO_10345 or BCPNCO_18235 or BCPNCO_19560

29. b-ketoacyl synthetase (Iso-C16:0), EC 2.3.1.179, 2.3.1.41
   15 H+ + 10 NADPH + 5 Malonyl-acyl-carrierprotein- + Iso-C6:0 ACP => 5 H2O + 5 CO2 + 10 NADP + 5 ACP + Iso-C16:0 ACP  (cytosol)
   Genes: BCPNCO_10345 or BCPNCO_18235 or BCPNCO_19560

30. b-ketoacyl synthetase (C17:0), EC 2.3.1.179, 2.3.1.41
   18 H+ + 12 NADPH + 6 Malonyl-acyl-carrierprotein- + Fatty Acid (n-C5:0 ACP) => 6 H2O + 6 CO2 + 12 NADP + 6 ACP + heptadecanoyl-ACP (n-C17:0ACP)  (cytosol)
   Genes: BCPNCO_10345 or BCPNCO_18235 or BCPNCO_19560

31. MALONYL-ACPDECARBOX-RXN, EC 2.3.1.179, 2.3.1.41
   H+ + Malonyl-acyl-carrierprotein- => CO2 + Acetyl-ACP  (cytosol)
   Genes: BCPNCO_10345 or BCPNCO_18235 or BCPNCO_19560

32. Acyl-[acyl-carrier-protein]:malonyl-[acyl-carrier-protein] C-acyltransferase (decarboxylating), EC 2.3.1.179, 2.3.1.41
   H+ + Malonyl-acyl-carrierprotein- + Acetyl-ACP => CO2 + ACP + Acetoacetyl-ACP  (cytosol)
   Genes: BCPNCO_10345 or BCPNCO_18235 or BCPNCO_18260 or BCPNCO_19560

Genes: BCPNCO_02550, BCPNCO_10345, BCPNCO_18235, BCPNCO_18260, BCPNCO_19560